ec042 (PaulineGHG/aucomana): peptidoglycan maturation (meso-diaminopimelate containing)
Organism: an organism or community that the file does not name
4 reactions and 12 genes.

1. penicillin-binding protein 5 (D-alanyl-D-alanine carboxypeptidase)
   a nascent peptidoglycan with (L-alanyl-γ-D-glutamyl-meso-2,6-diaminopimeloyl-D-alanyl-D-alanine) pentapeptide + H2O → a nascent peptidoglycan with (L-alanyl-γ-D-glutamyl-meso-2,6-diaminopimeloyl-D-alanine) tetrapeptide + D-alanine  (cytosol)
   Genes: (EC042_3473) or (EC042_0406) or (EC042_0667) or (EC042_4626) or (EC042_2255) or (EC042_0930) or (EC042_0930 and EC042_0667)

2. muramoyltetrapeptide carboxypeptidase
   H2O + a nascent peptidoglycan with (L-alanyl-γ-D-glutamyl-meso-2,6-diaminopimeloyl-D-alanine) tetrapeptide → a nascent peptidoglycan with (L-alanyl-γ-D-glutamyl-meso-2,6-diaminopimelate) tripeptide + D-alanine  (cytosol)
   Genes: EC042_1243

3. monofunctional biosynthetic peptidoglycan transglycosylase
   a nascent peptidoglycan with (L-alanyl-γ-D-glutamyl-meso-2,6-diaminopimeloyl-D-alanyl-D-alanine) pentapeptide + ditrans,octacis-undecaprenyldiphospho-[(N-acetyl-β-D-glucosaminyl)-(1,4)-]-N-acetyl-α-D-muramoyl-L-alanyl-γ-D-glutamyl-meso-2,6-diaminopimeloyl-D-alanyl-D-alanine → a nascent peptidoglycan with (L-alanyl-γ-D-glutamyl-meso-2,6-diaminopimeloyl-D-alanyl-D-alanine) pentapeptide + di-trans,octa-cis-undecaprenyl diphosphate  (cytosol)
   Genes: (EC042_0149) or (EC042_3498) or (EC042_3657) or (EC042_0085)

4. peptidoglycan transpeptidase (Gram-negative bacteria)
   a peptidoglycan with (L-alanyl-γ-D-glutamyl-meso-2,6-diaminopimeloyl-D-alanine) tetrapeptide + a nascent peptidoglycan with (L-alanyl-γ-D-glutamyl-meso-2,6-diaminopimeloyl-D-alanyl-D-alanine) pentapeptide → a nascent peptidoglycan with D,D cross-links (meso-diaminopimelate containing) + D-alanine  (cytosol)
   Genes: (EC042_0930) or (EC042_4626) or (EC042_0667) or (EC042_3473) or (EC042_0406) or (EC042_2255) or (EC042_0930 and EC042_0667) or (EC042_0670)

Genes: EC042_3473, EC042_0406, EC042_0667, EC042_4626, EC042_2255, EC042_0930, EC042_0149, EC042_3498, EC042_3657, EC042_0085, EC042_0670, EC042_1243